Lahtvee2016 - Automatically generated model for S. cerevisiae - etoh60_2 (BioModels MODEL1511100007): Branched chain amino acid metabolism (valine, leucine, and isoleucine)
Organism: Saccharomyces cerevisiae
11 reactions.

reaction | equation | compartment | EC | gene rule | PMID
Branched-chain-amino-acid aminotransferase, cytosolic | L-glutamate + 3-methyl-2-oxopentanoate <=> 2-oxoglutarate + L-isoleucine | cytosol | 2.6.1.42 | - | -
Branched-chain-amino-acid aminotransferase, cytosolic | (R)-3-methyl-2-oxobutanoate + L-glutamate <=> L-valine + 2-oxoglutarate | cytosol | 2.6.1.42 | - | -
Branched-chain-amino-acid aminotransferase, cytosolic | L-glutamate + 4-methyl-2-oxopentanoate <=> 2-oxoglutarate + L-leucine | cytosol | 2.6.1.42 | - | -
3-isopropylmalate dehydrogenase | NAD(+) + 2-isopropylmalate => NADH + 4-methyl-2-oxopentanoate + CO2 | cytosol | 1.1.1.85 | - | -
Acetolactate synthase catalytic subunit, mitochondrial | pyruvate + 2-oxobutanoate => acetohydroxybutyrate + CO2 | mitochondria | 2.2.1.6 | - | -
Ketol-acid reductoisomerase, mitochondrial | NADPH + acetohydroxybutyrate => NADP(+) + (2R,3R)-2,3-dihydroxy-3-methylpentanoate | mitochondria | 1.1.1.86 | - | -
Dihydroxy-acid dehydratase, mitochondrial | (2R,3R)-2,3-dihydroxy-3-methylpentanoate => 3-methyl-2-oxopentanoate + H2O | mitochondria | 4.2.1.9 | - | -
Acetolactate synthase catalytic subunit, mitochondrial | 2 pyruvate => 2-acetolactate + CO2 | mitochondria | 2.2.1.6 | - | -
Ketol-acid reductoisomerase, mitochondrial | NADPH + 2-acetolactate => NADP(+) + (R)-3-hydroxy-3-methyl-2-oxobutanoate | mitochondria | 1.1.1.86 | - | -
Dihydroxy-acid dehydratase, mitochondrial | (R)-3-hydroxy-3-methyl-2-oxobutanoate => (R)-3-methyl-2-oxobutanoate + H2O | mitochondria | 4.2.1.9 | - | -
2-isopropylmalate synthase | acetyl-CoA + (R)-3-methyl-2-oxobutanoate + H2O => CoA + 2-isopropylmalate | mitochondria | 2.3.3.13 | - | -